A KEGG organism pathway
Organism: Halobacterium sp. NMX12-1 (Prokaryotes > Archaea > Methanobacteriota > Halobacterium)
Genes are placed on KEGG's reference pathway by orthology. The organism may not use every step.
Only part of this genome's gene assignments is listed here. (part 2 of 3)

Reaction sequence 20 (genes listed for only part of it):
7) Fumarate <=> (S)-Malate. Reaction R01082.
8) (S)-Malate <=> Oxaloacetate. Reaction R00342 (mdh), as in step 6 of reaction sequence 5.

Reaction sequence 21 (genes listed for only part of it):
1) IMP <=> Xanthosine 5'-phosphate. IMP + NAD+ + H2O <=> Xanthosine 5'-phosphate + NADH + H+ (R01130, EC 1.1.1.205). Catalysed by IMP dehydrogenase: guaB (ABSL23_10830).
2) Xanthosine 5'-phosphate <=> GMP. ATP + Xanthosine 5'-phosphate + Ammonia <=> AMP + Diphosphate + GMP (R01230, EC 6.3.5.2). Catalysed by GMP synthase (glutamine-hydrolysing): ABSL23_06895. Alternatively: ATP + Xanthosine 5'-phosphate + L-Glutamine + H2O <=> AMP + Diphosphate + GMP + L-Glutamate (R01231, EC 6.3.5.2). Catalysed by GMP synthase (glutamine-hydrolysing): ABSL23_06895.
3) GMP <=> GDP. Reaction R00332.
4) GDP <=> GTP. ATP + GDP <=> ADP + GTP (R00330, EC 2.7.4.6). Catalysed by nucleoside-diphosphate kinase: ndk.

Reaction sequence 22 (genes listed for only part of it):
1) ADP <=> dADP. Reaction R02017.
2) dADP <=> dATP. ATP + dADP <=> ADP + dATP (R01137, EC 2.7.4.6). Catalysed by nucleoside-diphosphate kinase: ndk.
3) New starting compound: GDP <=> dGDP. Reaction R02019.
4) dGDP <=> dGTP. ATP + dGDP <=> ADP + dGTP (R01857, EC 2.7.4.6). Catalysed by nucleoside-diphosphate kinase: ndk.
5) New starting compound: CDP <=> dCDP. Reaction R02024.
6) dCDP <=> dCTP. ATP + dCDP <=> ADP + dCTP (R02326, EC 2.7.4.6). Catalysed by nucleoside-diphosphate kinase: ndk.
7) New starting compound: UDP <=> dUDP. Reaction R02018.
8) dUDP <=> dUTP. ATP + dUDP <=> ADP + dUTP (R02331, EC 2.7.4.6). Catalysed by nucleoside-diphosphate kinase: ndk.

Reaction sequence 23 (genes listed for only part of it):
1) Acetyl-CoA <=> Acetoacetyl-CoA. 2 Acetyl-CoA <=> CoA + Acetoacetyl-CoA (R00238, EC 2.3.1.9). Catalysed by acetyl-CoA C-acetyltransferase: ABSL23_00680, ABSL23_07480, ABSL23_10525.
2) Acetoacetyl-CoA + Acetyl-CoA <=> (S)-3-Hydroxy-3-methylglutaryl-CoA. (S)-3-Hydroxy-3-methylglutaryl-CoA + CoA <=> Acetyl-CoA + H2O + Acetoacetyl-CoA (R01978, EC 2.3.3.10). Catalysed by hydroxymethylglutaryl-CoA synthase: hmgB (ABSL23_14550).
3) (S)-3-Hydroxy-3-methylglutaryl-CoA <=> (R)-Mevalonate. (R)-Mevalonate + CoA + 2 NADP+ <=> (S)-3-Hydroxy-3-methylglutaryl-CoA + 2 NADPH + 2 H+ (R02082, EC 1.1.1.34). Catalysed by hydroxymethylglutaryl-CoA reductase (NADPH): hmgA (ABSL23_01900).
4) (R)-Mevalonate <=> (R)-5-Phosphomevalonate. ATP + (R)-Mevalonate <=> ADP + (R)-5-Phosphomevalonate (R02245, EC 2.7.1.36). Catalysed by mevalonate kinase: mvk (ABSL23_13715).
5) (R)-5-Phosphomevalonate <=> (R)-5-Diphosphomevalonate. Reaction R03245.
6) (R)-5-Diphosphomevalonate <=> Isopentenyl diphosphate. Reaction R01121.
7) Isopentenyl diphosphate <=> Dimethylallyl diphosphate. Reaction R01123.

Reaction sequence 24 (genes listed for only part of it):
1) Nitrate <=> Nitrite. Nitrite + Acceptor + H2O <=> Nitrate + Reduced acceptor (R00798, EC 1.7.99.-). Catalysed by assimilatory nitrate reductase catalytic subunit: nasA (ABSL23_10385).
2) Nitrite <=> Nitric oxide. Nitric oxide + H2O + Ferricytochrome c <=> Nitrite + Ferrocytochrome c + H+ (R00783, EC 1.7.2.1). Catalysed by nitrite reductase (NO-forming): nirK (ABSL23_00470), nirK (ABSL23_13315). Alternatively: Nitric oxide + H2O + Oxidized azurin <=> Nitrite + Reduced azurin + H+ (R00785, EC 1.7.2.1). Catalysed by nitrite reductase (NO-forming): nirK.
3) Nitric oxide <=> Nitrous oxide. Reaction R00294.
4) Nitrous oxide <=> Nitrogen. Nitrogen + 2 Ferricytochrome c + H2O <=> Nitrous oxide + 2 Ferrocytochrome c + 2 H+ (R02804, EC 1.7.2.4). Catalysed by nitrous-oxide reductase: nosZ (ABSL23_05030).

Reaction sequence 25 (genes listed for only part of it):
1) L-Glutamyl-tRNA(Glu) <=> (S)-4-Amino-5-oxopentanoate. L-Glutamyl-tRNA(Glu) + NADPH + H+ <=> (S)-4-Amino-5-oxopentanoate + tRNA(Glu) + NADP+ (R04109, EC 1.2.1.70). Catalysed by glutamyl-tRNA reductase: hemA (ABSL23_15245).
2) (S)-4-Amino-5-oxopentanoate <=> 5-Aminolevulinate. Reaction R02272.
3) 5-Aminolevulinate <=> Porphobilinogen. 2 5-Aminolevulinate <=> Porphobilinogen + 2 H2O (R00036, EC 4.2.1.24). Catalysed by porphobilinogen synthase: hemB (ABSL23_03835).
4) Porphobilinogen <=> Hydroxymethylbilane. 4 Porphobilinogen + H2O <=> Hydroxymethylbilane + 4 Ammonia (R00084, EC 2.5.1.61). Catalysed by hydroxymethylbilane synthase: hemC (ABSL23_03805).
5) Hydroxymethylbilane <=> Uroporphyrinogen III. Reaction R03165.
6) Uroporphyrinogen III <=> Precorrin 2. 2 S-Adenosyl-L-methionine + Uroporphyrinogen III <=> 2 S-Adenosyl-L-homocysteine + Precorrin 2 (R03194, EC 2.1.1.107). Catalysed by uroporphyrin-III C-methyltransferase: cobA (ABSL23_03800).
7) Precorrin 2 <=> Sirohydrochlorin. Reaction R03947.
8) Sirohydrochlorin <=> Siroheme. Reaction R02864.

Reaction sequence 26 (genes listed for only part of it):
1) UDP <=> dUDP. Reaction R02018.
2) dUDP <=> dUTP. Reaction R02331 (ndk), as in step 8 of reaction sequence 22.
3) dUTP <=> dUMP. Reaction R02100.
4) dUMP <=> dTMP. 5,10-Methylenetetrahydrofolate + dUMP + NADPH + H+ <=> Tetrahydrofolate + dTMP + NADP+ (R06613, EC 2.1.1.148). Catalysed by thymidylate synthase (FAD): thyX (ABSL23_11710).
5) dTMP <=> dTDP. ATP + dTMP <=> ADP + dTDP (R02094, EC 2.7.4.9). Catalysed by dTMP kinase: tmk (ABSL23_02065).
6) dTDP <=> dTTP. ATP + dTDP <=> ADP + dTTP (R02093, EC 2.7.4.6). Catalysed by nucleoside-diphosphate kinase: ndk.

Reaction sequence 27 (genes listed for only part of it):
1) Lycopene <=> Dihydroisopentenyldehydrorhodopin. Reaction R12285.
2) Dihydroisopentenyldehydrorhodopin <=> Isopentenyldehydrorhodopin. Dihydroisopentenyldehydrorhodopin + Acceptor <=> Isopentenyldehydrorhodopin + Reduced acceptor (R12708, EC 1.3.99.37). Catalysed by 1-hydroxy-2-isopentenylcarotenoid 3,4-desaturase: crtI (ABSL23_01670).
3) Isopentenyldehydrorhodopin <=> Dihydrobisanhydrobacterioruberin. Reaction R12286.
4) Dihydrobisanhydrobacterioruberin <=> Bisanhydrobacterioruberin. Dihydrobisanhydrobacterioruberin + Acceptor <=> Bisanhydrobacterioruberin + Reduced acceptor (R12709, EC 1.3.99.37). Catalysed by 1-hydroxy-2-isopentenylcarotenoid 3,4-desaturase: crtI.
5) Bisanhydrobacterioruberin <=> Monoanhydrobacterioruberin. Monoanhydrobacterioruberin <=> Bisanhydrobacterioruberin + H2O (R12712, EC 4.2.1.161). Catalysed by bisanhydrobacterioruberin hydratase: cruF (ABSL23_01680).
6) Monoanhydrobacterioruberin <=> Bacterioruberin. Bacterioruberin <=> Monoanhydrobacterioruberin + H2O (R12711, EC 4.2.1.161). Catalysed by bisanhydrobacterioruberin hydratase: cruF.

Reaction sequence 28 (genes listed for only part of it):
1) Ammonia <=> L-Glutamine. ATP + L-Glutamate + Ammonia <=> ADP + Orthophosphate + L-Glutamine (R00253, EC 6.3.1.2). Catalysed by glutamine synthetase: glnA (ABSL23_02895).
2) L-Glutamine <=> Carbamoyl phosphate. 2 ATP + L-Glutamine + HCO3- + H2O <=> 2 ADP + Orthophosphate + L-Glutamate + Carbamoyl phosphate (R00575, EC 6.3.5.5). Catalysed by carbamoyl-phosphate synthase large subunit: carB (ABSL23_15020); carbamoyl-phosphate synthase small subunit: carA (ABSL23_14995).
3) Carbamoyl phosphate <=> L-Citrulline. Carbamoyl phosphate + L-Ornithine <=> Orthophosphate + L-Citrulline (R01398, EC 2.1.3.3). Catalysed by ornithine carbamoyltransferase: argF (ABSL23_04265).
4) L-Citrulline <=> N-(L-Arginino)succinate. Reaction R01954.
5) N-(L-Arginino)succinate <=> L-Arginine. N-(L-Arginino)succinate <=> Fumarate + L-Arginine (R01086, EC 4.3.2.1). Catalysed by argininosuccinate lyase: argH (ABSL23_04230).
6) L-Arginine <=> CO2 + Ammonia. Reaction R13308.

Reaction sequence 29 (genes listed for only part of it):
1) 5-Amino-6-(1-D-ribitylamino)uracil <=> 5-Amino-5-(4-hydroxybenzyl)-6-(D-ribitylimino)-5,6-dihydrouracil. 5-Amino-6-(1-D-ribitylamino)uracil + L-Tyrosine + S-Adenosyl-L-methionine <=> 5-Amino-5-(4-hydroxybenzyl)-6-(D-ribitylimino)-5,6-dihydrouracil + Iminoglycine + L-Methionine + 5'-Deoxyadenosine (R12161, EC 2.5.1.147). Catalysed by 5-amino-6-(D-ribitylamino)uracil---L-tyrosine 4-hydroxyphenyl transferase: cofH (ABSL23_02105).
2) 5-Amino-5-(4-hydroxybenzyl)-6-(D-ribitylimino)-5,6-dihydrouracil <=> 7,8-Didemethyl-8-hydroxy-5-deazariboflavin. Reaction R12162.
3) New starting compound: (2S)-2-Phospholactate <=> (2S)-Lactyl-2-diphospho-5'-guanosine. (2S)-2-Phospholactate + GTP <=> (2S)-Lactyl-2-diphospho-5'-guanosine + Diphosphate (R09397, EC 2.7.7.68). Catalysed by 2-phospho-L-lactate/phosphoenolpyruvate guanylyltransferase: cofC (ABSL23_02085).
4) (2S)-Lactyl-2-diphospho-5'-guanosine + 7,8-Didemethyl-8-hydroxy-5-deazariboflavin <=> Coenzyme F420-0. 7,8-Didemethyl-8-hydroxy-5-deazariboflavin + (2S)-Lactyl-2-diphospho-5'-guanosine <=> Coenzyme F420-0 + GMP (R09398, EC 2.7.8.28). Catalysed by LPPG:FO 2-phospho-L-lactate transferase: cofD (ABSL23_14210).
5) Coenzyme F420-0 <=> Coenzyme F420-1. Reaction R09399.
6) Coenzyme F420-1 <=> Coenzyme F420. Reaction R09400.

Reaction sequence 30 (genes listed for only part of it):
1) GTP <=> (8S)-3',8-Cyclo-7,8-dihydroguanosine 5'-triphosphate. GTP + S-Adenosyl-L-methionine + Reduced acceptor <=> (8S)-3',8-Cyclo-7,8-dihydroguanosine 5'-triphosphate + 5'-Deoxyadenosine + L-Methionine + Acceptor (R09394, EC 4.1.99.22). Catalysed by GTP 3',8-cyclase: moaA (ABSL23_13640).
2) (8S)-3',8-Cyclo-7,8-dihydroguanosine 5'-triphosphate <=> Precursor Z. (8S)-3',8-Cyclo-7,8-dihydroguanosine 5'-triphosphate + H2O <=> Precursor Z + Diphosphate (R11372, EC 4.6.1.17). Catalysed by cyclic pyranopterin monophosphate synthase: moaC (ABSL23_12810).
3) Precursor Z <=> Molybdopterin. Precursor Z + 2 Thiocarboxy-[sulfur-carrier protein] <=> Molybdopterin + 2 Sulfur-carrier protein (R09395, EC 2.8.1.12). Catalysed by molybdopterin synthase catalytic subunit: ABSL23_02555.
4) Molybdopterin <=> Adenylated molybdopterin. Reaction R09726.
5) Adenylated molybdopterin <=> Molybdoenzyme molybdenum cofactor. Reaction R09735.

Reaction sequence 31 (genes listed for only part of it):
1) D-Fructose 6-phosphate <=> D-Glucosamine 6-phosphate. L-Glutamine + D-Fructose 6-phosphate <=> L-Glutamate + D-Glucosamine 6-phosphate (R00768, EC 2.6.1.16). Catalysed by glutamine---fructose-6-phosphate transaminase (isomerizing): glmS (ABSL23_06030).
2) D-Glucosamine 6-phosphate <=> alpha-D-Glucosamine 1-phosphate. Reaction R02060.
3) alpha-D-Glucosamine 1-phosphate <=> N-Acetyl-alpha-D-glucosamine 1-phosphate. Acetyl-CoA + alpha-D-Glucosamine 1-phosphate <=> CoA + N-Acetyl-alpha-D-glucosamine 1-phosphate (R05332, EC 2.3.1.157). Catalysed by UDP-N-acetylglucosamine diphosphorylase / glucose-1-phosphate thymidylyltransferase / UDP-N-acetylgalactosamine diphosphorylase / glucosamine-1-phosphate N-acetyltransferase / galactosamine-1-phosphate N-acetyltransferase: glmU (ABSL23_06020).
4) N-Acetyl-alpha-D-glucosamine 1-phosphate <=> UDP-N-acetyl-alpha-D-glucosamine. UTP + N-Acetyl-alpha-D-glucosamine 1-phosphate <=> Diphosphate + UDP-N-acetyl-alpha-D-glucosamine (R00416, EC 2.7.7.23). Catalysed by UDP-N-acetylglucosamine diphosphorylase / glucose-1-phosphate thymidylyltransferase / UDP-N-acetylgalactosamine diphosphorylase / glucosamine-1-phosphate N-acetyltransferase / galactosamine-1-phosphate N-acetyltransferase: glmU.

Reaction sequence 32 (genes listed for only part of it):
1) 5-(2-Hydroxyethyl)-4-methylthiazole <=> 4-Methyl-5-(2-phosphooxyethyl)thiazole. Reaction R04448.
2) New starting compound: 4-Amino-5-hydroxymethyl-2-methylpyrimidine <=> 4-Amino-2-methyl-5-(phosphooxymethyl)pyrimidine. ATP + 4-Amino-5-hydroxymethyl-2-methylpyrimidine <=> ADP + 4-Amino-2-methyl-5-(phosphooxymethyl)pyrimidine (R03471, EC 2.7.1.49). Catalysed by hydroxymethylpyrimidine kinase / phosphomethylpyrimidine kinase / thiamine-phosphate diphosphorylase: thiD.
3) 4-Amino-2-methyl-5-(phosphooxymethyl)pyrimidine <=> 4-Amino-5-hydroxymethyl-2-methylpyrimidine diphosphate. Reaction R04509 (thiD), as in step 4 of reaction sequence 11.
4) 4-Amino-5-hydroxymethyl-2-methylpyrimidine diphosphate + 4-Methyl-5-(2-phosphooxyethyl)thiazole <=> Thiamin monophosphate. 4-Amino-5-hydroxymethyl-2-methylpyrimidine diphosphate + 4-Methyl-5-(2-phosphooxyethyl)thiazole <=> Diphosphate + Thiamin monophosphate (R03223, EC 2.5.1.3). Catalysed by hydroxymethylpyrimidine kinase / phosphomethylpyrimidine kinase / thiamine-phosphate diphosphorylase: thiD.

Reaction sequence 33 (genes listed for only part of it):
1) D-Fructose 6-phosphate <=> D-Glucosamine 6-phosphate. Reaction R00768 (glmS), as in step 1 of reaction sequence 31.
2) D-Glucosamine 6-phosphate <=> D-Galactosamine 6-phosphate. Reaction R12220.
3) D-Galactosamine 6-phosphate <=> alpha-D-Galactosamine 1-phosphate. Reaction R12221.
4) alpha-D-Galactosamine 1-phosphate <=> N-Acetyl-alpha-D-galactosamine 1-phosphate. Acetyl-CoA + alpha-D-Galactosamine 1-phosphate <=> CoA + N-Acetyl-alpha-D-galactosamine 1-phosphate (R12242, EC 2.3.1.276). Catalysed by UDP-N-acetylglucosamine diphosphorylase / glucose-1-phosphate thymidylyltransferase / UDP-N-acetylgalactosamine diphosphorylase / glucosamine-1-phosphate N-acetyltransferase / galactosamine-1-phosphate N-acetyltransferase: glmU.
5) N-Acetyl-alpha-D-galactosamine 1-phosphate <=> UDP-N-acetyl-D-galactosamine. UTP + N-Acetyl-alpha-D-galactosamine 1-phosphate <=> Diphosphate + UDP-N-acetyl-D-galactosamine (R10183, EC 2.7.7.83). Catalysed by UDP-N-acetylglucosamine diphosphorylase / glucose-1-phosphate thymidylyltransferase / UDP-N-acetylgalactosamine diphosphorylase / glucosamine-1-phosphate N-acetyltransferase / galactosamine-1-phosphate N-acetyltransferase: glmU.

Reaction sequence 34 (genes listed for only part of it):
1) 3-Phospho-D-glycerate <=> 3-Phosphonooxypyruvate. 3-Phospho-D-glycerate + NAD+ <=> 3-Phosphonooxypyruvate + NADH + H+ (R01513, EC 1.1.1.95). Catalysed by D-3-phosphoglycerate dehydrogenase / 2-oxoglutarate reductase: serA (ABSL23_04280).
2) 3-Phosphonooxypyruvate <=> O-Phospho-L-serine. Reaction R04173.
3) O-Phospho-L-serine <=> L-Serine. O-Phospho-L-serine + H2O <=> L-Serine + Orthophosphate (R00582, EC 3.1.3.3). Catalysed by phosphoserine phosphatase: serB (ABSL23_04290).

Reaction sequence 35 (genes listed for only part of it):
1) Octanoyl-[acp] <=> [Lipoyl-carrier protein E2]-N6-octanoyl-L-lysine. Reaction R12427.
2) [Lipoyl-carrier protein E2]-N6-octanoyl-L-lysine <=> Enzyme N6-(dihydrolipoyl)lysine. [Lipoyl-carrier protein E2]-N6-octanoyl-L-lysine + [Fe-S] cluster scaffold protein carrying a [4Fe-4S]2+ cluster + 2 S-Adenosyl-L-methionine + 2 Reduced [2Fe-2S] ferredoxin + 8 H+ <=> Enzyme N6-(dihydrolipoyl)lysine + [Fe-S] cluster scaffold protein + 2 Hydrogen sulfide + 4 Fe2+ + 2 L-Methionine + 2 5'-Deoxyadenosine + 2 Oxidized [2Fe-2S] ferredoxin (R12423, EC 2.8.1.8). Catalysed by lipoyl synthase: lipA (ABSL23_04895).
3) From the substrate of step 1: Octanoyl-[acp] <=> [Glycine cleavage system H]-N6-octanoyl-L-lysine. Reaction R12428.
4) [Glycine cleavage system H]-N6-octanoyl-L-lysine <=> Dihydrolipoylprotein. [Glycine cleavage system H]-N6-octanoyl-L-lysine + [Fe-S] cluster scaffold protein carrying a [4Fe-4S]2+ cluster + 2 S-Adenosyl-L-methionine + 2 Reduced [2Fe-2S] ferredoxin + 8 H+ <=> Dihydrolipoylprotein + [Fe-S] cluster scaffold protein + 2 Hydrogen sulfide + 4 Fe2+ + 2 L-Methionine + 2 5'-Deoxyadenosine + 2 Oxidized [2Fe-2S] ferredoxin (R12424, EC 2.8.1.8). Catalysed by lipoyl synthase: lipA.

Reaction sequence 36 (genes listed for only part of it):
1) Lycopene <=> gamma-Carotene (R05341, EC 5.5.1.19). Catalysed by lycopene beta-cyclase: ABSL23_03215.
2) gamma-Carotene <=> beta-Carotene (R03824, EC 5.5.1.19). Catalysed by lycopene beta-cyclase: ABSL23_03215.
3) beta-Carotene => beta-Cryptoxanthin. Reaction R07558.
4) beta-Cryptoxanthin => Zeaxanthin. Reaction R07559.

Further reactions:
- 3-Oxohexanoyl-CoA <=> Butanoyl-CoA + Acetyl-CoA. Acetyl-CoA + Butanoyl-CoA <=> CoA + 3-Oxohexanoyl-CoA (R01177, EC 2.3.1.9). Catalysed by acetyl-CoA C-acetyltransferase: ABSL23_00680, ABSL23_07480, ABSL23_10525.
- Acetyl-CoA <=> Malonyl-CoA. ATP + Acetyl-CoA + HCO3- <=> ADP + Orthophosphate + Malonyl-CoA (R00742, EC 6.4.1.2). Catalysed by acetyl-CoA/propionyl-CoA carboxylase, PccX subunit: ABSL23_14255.
- Propanoyl-CoA <=> (S)-Methylmalonyl-CoA. ATP + Propanoyl-CoA + HCO3- <=> ADP + Orthophosphate + (S)-Methylmalonyl-CoA (R01859, EC 6.4.1.3). Catalysed by acetyl-CoA/propionyl-CoA carboxylase, PccX subunit: ABSL23_14255.
- (S)-Methylmalonyl-CoA <=> (R)-Methylmalonyl-CoA. (R)-Methylmalonyl-CoA <=> (S)-Methylmalonyl-CoA (R02765, EC 5.1.99.1). Catalysed by methylmalonyl-CoA/ethylmalonyl-CoA epimerase: mce (ABSL23_07585).
- (R)-Methylmalonyl-CoA <=> Succinyl-CoA (R00833, EC 5.4.99.2). Catalysed by methylmalonyl-CoA mutase, C-terminal domain: ABSL23_07460.
- (2S)-Ethylmalonyl-CoA <=> (2R)-Ethylmalonyl-CoA (R09979, EC 5.1.99.1). Catalysed by methylmalonyl-CoA/ethylmalonyl-CoA epimerase: mce.
- 2-Oxoglutarate <=> L-Glutamate. L-Glutamate + NADP+ + H2O <=> 2-Oxoglutarate + Ammonia + NADPH + H+ (R00248, EC 1.4.1.3). Catalysed by glutamate dehydrogenase (NAD(P)+): ABSL23_08345.
- D-Glyceraldehyde 3-phosphate + Glycerone phosphate <=> D-Fructose 1,6-bisphosphate. D-Fructose 1,6-bisphosphate <=> Glycerone phosphate + D-Glyceraldehyde 3-phosphate (R01068, EC 4.1.2.13). Catalysed by fructose-bisphosphate aldolase / 2-amino-3,7-dideoxy-D-threo-hept-6-ulosonate synthase: ABSL23_07230.
- D-Ribose 5-phosphate <=> D-Ribulose 5-phosphate (R01056, EC 5.3.1.6). Catalysed by ribose 5-phosphate isomerase A: rpiA (ABSL23_04375).
- 6-(Hydroxymethyl)-7,8-dihydropterin <=> Dihydropteroate. 6-(Hydroxymethyl)-7,8-dihydropterin + 4-Aminobenzoate <=> Dihydropteroate + H2O (R03066, EC 2.5.1.15). Catalysed by dihydropteroate synthase: folP (ABSL23_11630); dihydrofolate synthase / dihydropteroate synthase: folP (ABSL23_07850).
- 6-Hydroxymethyl-7,8-dihydropterin diphosphate <=> Dihydropteroate. 6-Hydroxymethyl-7,8-dihydropterin diphosphate + 4-Aminobenzoate <=> Diphosphate + Dihydropteroate (R03067, EC 2.5.1.15). Catalysed by dihydropteroate synthase: folP; dihydrofolate synthase / dihydropteroate synthase: folP.
- Dihydropteroate <=> Dihydrofolate. ATP + Dihydropteroate + L-Glutamate <=> ADP + Orthophosphate + Dihydrofolate (R02237, EC 6.3.2.12). Catalysed by dihydrofolate synthase / dihydropteroate synthase: folP.
- 5'-Methylthioadenosine <=> S-Methyl-5-thio-D-ribose 1-phosphate. 5'-Methylthioadenosine + Orthophosphate <=> Adenine + S-Methyl-5-thio-D-ribose 1-phosphate (R01402, EC 2.4.2.28). Catalysed by 5'-methylthioadenosine phosphorylase: mtnP (ABSL23_07360).
- Cobalt-precorrin 5A <=> Cobalt-precorrin 5B. Cobalt-precorrin 5A + H2O <=> Cobalt-precorrin 5B + Acetaldehyde (R07772, EC 3.7.1.12). Catalysed by cobalt-precorrin 5A hydrolase: cbiG (ABSL23_14335).
- Cobalt-dihydro-precorrin 6 <=> Cobalt-precorrin 7. Cobalt-dihydro-precorrin 6 + S-Adenosyl-L-methionine <=> Cobalt-precorrin 7 + S-Adenosyl-L-homocysteine + CO2 (R07774, EC 2.1.1.196). Catalysed by cobalt-precorrin-6B (C15)-methyltransferase: cbiT (ABSL23_14320).
- Cobyrinate <=> Cob(II)yrinate a,c diamide. Cobyrinate + 2 L-Glutamine + 2 ATP + 2 H2O <=> Cob(II)yrinate a,c diamide + 2 L-Glutamate + 2 ADP + 2 Orthophosphate (R05815, EC 6.3.5.11). Catalysed by cobyrinic acid a,c-diamide synthase: ABSL23_14410.
- (R)-5-Phosphomevalonate <=> Isopentenyl phosphate. (R)-5-Phosphomevalonate + ATP <=> Isopentenyl phosphate + ADP + Orthophosphate + CO2 (R10561, EC 4.1.1.99). Catalysed by phosphomevalonate decarboxylase: mvaD (ABSL23_08625).
- Isochorismate <=> 2-Succinyl-5-enolpyruvyl-6-hydroxy-3-cyclohexene-1-carboxylate. Isochorismate + 2-Oxoglutarate <=> 2-Succinyl-5-enolpyruvyl-6-hydroxy-3-cyclohexene-1-carboxylate + CO2 (R08165, EC 2.2.1.9). Catalysed by 2-succinyl-5-enolpyruvyl-6-hydroxy-3-cyclohexene-1-carboxylate synthase: menD (ABSL23_11270).
- 2-Succinylbenzoate <=> 2-Succinylbenzoyl-CoA. ATP + 2-Succinylbenzoate + CoA <=> AMP + Diphosphate + 2-Succinylbenzoyl-CoA (R04030, EC 6.2.1.26). Catalysed by o-succinylbenzoate---CoA ligase: menE (ABSL23_11210).
- 2-Succinylbenzoyl-CoA <=> 1,4-Dihydroxy-2-naphthoyl-CoA. 2-Succinylbenzoyl-CoA <=> 1,4-Dihydroxy-2-naphthoyl-CoA + H2O (R07263, EC 4.1.3.36). Catalysed by naphthoate synthase: ABSL23_11260.
- Hydrogenobyrinate <=> Hydrogenobyrinate a,c diamide. Hydrogenobyrinate + 2 L-Glutamine + 2 ATP + 2 H2O <=> Hydrogenobyrinate a,c diamide + 2 Orthophosphate + 2 L-Glutamate + 2 ADP (R05224, EC 6.3.5.9). Catalysed by cobyrinic acid a,c-diamide synthase: ABSL23_14410.
- Hydrogenobyrinate a,c diamide <=> Cob(II)yrinate a,c diamide. Hydrogenobyrinate a,c diamide + Cobalt ion + ATP + H2O <=> Cob(II)yrinate a,c diamide + Orthophosphate + ADP + H+ (R05227, EC 6.6.1.2). Catalysed by cobaltochelatase CobN: cobN (ABSL23_14375).
- Glycine <=> L-Serine. 5,10-Methylenetetrahydrofolate + Glycine + H2O <=> Tetrahydrofolate + L-Serine (R00945, EC 2.1.2.1). Catalysed by glycine hydroxymethyltransferase: glyA (ABSL23_13175).
- beta-D-Glucose 6-phosphate <=> D-Glucono-1,5-lactone 6-phosphate. beta-D-Glucose 6-phosphate + NAD+ <=> D-Glucono-1,5-lactone 6-phosphate + NADH + H+ (R10907, EC 1.1.1.388). Catalysed by NAD+ dependent glucose-6-phosphate dehydrogenase: azf (ABSL23_06525).
- Glycine <=> Ammonia. Glycine + Tetrahydrofolate + NAD+ <=> 5,10-Methylenetetrahydrofolate + Ammonia + CO2 + NADH + H+ (R01221, EC 1.4.1.27). Catalysed by glycine cleavage system P protein (glycine dehydrogenase) subunit 1: gcvPA (ABSL23_14505); dihydrolipoyl dehydrogenase: lpdA; glycine cleavage system H protein: gcvH (ABSL23_14515).
- Uridine <=> alpha-D-Ribose 1-phosphate. Uridine + Orthophosphate <=> Uracil + alpha-D-Ribose 1-phosphate (R01876, EC 2.4.2.3). Catalysed by uridine phosphorylase: ABSL23_10050.
- D-Ribulose 5-phosphate <=> L-3,4-Dihydroxybutan-2-one 4-phosphate. D-Ribulose 5-phosphate <=> L-3,4-Dihydroxybutan-2-one 4-phosphate + Formate (R07281, EC 4.1.99.12). Catalysed by 3,4-dihydroxy 2-butanone 4-phosphate synthase: ribB (ABSL23_03050).
- 5-Amino-6-(1-D-ribitylamino)uracil + L-3,4-Dihydroxybutan-2-one 4-phosphate <=> 6,7-Dimethyl-8-(D-ribityl)lumazine. 5-Amino-6-(1-D-ribitylamino)uracil + L-3,4-Dihydroxybutan-2-one 4-phosphate <=> 6,7-Dimethyl-8-(D-ribityl)lumazine + 2 H2O + Orthophosphate (R04457, EC 2.5.1.78). Catalysed by 6,7-dimethyl-8-ribityllumazine synthase: ribH (ABSL23_08335).
- UDP-glucose <=> UDP-glucuronate. UDP-glucose + H2O + 2 NAD+ <=> UDP-glucuronate + 2 NADH + 2 H+ (R00286, EC 1.1.1.22). Catalysed by UDPglucose 6-dehydrogenase: aglM (ABSL23_05920).
- L-Homoserine <=> O-Succinyl-L-homoserine. Succinyl-CoA + L-Homoserine <=> CoA + O-Succinyl-L-homoserine (R01777, EC 2.3.1.46). Catalysed by homoserine O-acetyltransferase/O-succinyltransferase: metX (ABSL23_04305).
- Adenosyl cobyrinate hexaamide <=> Adenosyl cobinamide. ATP + Adenosyl cobyrinate hexaamide + (R)-1-Aminopropan-2-ol <=> ADP + Orthophosphate + Adenosyl cobinamide (R07302, EC 6.3.1.10). Catalysed by adenosylcobinamide-phosphate synthase: cbiB (ABSL23_14430).
- Adenosyl cobyrinate hexaamide <=> Adenosyl cobinamide phosphate. Adenosyl cobyrinate hexaamide + D-1-Aminopropan-2-ol O-phosphate + ATP <=> Adenosyl cobinamide phosphate + ADP + Orthophosphate (R06529, EC 6.3.1.10). Catalysed by adenosylcobinamide-phosphate synthase: cbiB.
- Adenosine-GDP-cobinamide + alpha-Ribazole <=> Cobamide coenzyme. Cobamide coenzyme + GMP <=> Adenosine-GDP-cobinamide + alpha-Ribazole (R05223, EC 2.7.8.26). Catalysed by adenosylcobinamide-GDP ribazoletransferase: cobS (ABSL23_14435).
- 3-Hydroxy-L-kynurenine <=> 3-Hydroxyanthranilate. 3-Hydroxy-L-kynurenine + H2O <=> 3-Hydroxyanthranilate + L-Alanine (R02668, EC 3.7.1.3). Catalysed by kynureninase: kynU (ABSL23_10430).
- D-Mannose 6-phosphate <=> D-Mannose 1-phosphate (R01818, EC 5.4.2.8). Catalysed by phosphomannomutase / phosphoglucomutase: glmM (ABSL23_03475).
- 5-Formyl-5,6,7,8-tetrahydromethanopterin <=> 5,10-Methenyltetrahydromethanopterin. 5,10-Methenyltetrahydromethanopterin + H2O <=> 5-Formyl-5,6,7,8-tetrahydromethanopterin + H+ (R03464, EC 3.5.4.27). Catalysed by methenyltetrahydromethanopterin cyclohydrolase: mch (ABSL23_01665).
- Coenzyme M 7-mercaptoheptanoylthreonine-phosphate heterodisulfide <=> Coenzyme B + Coenzyme M. Coenzyme B + Coenzyme M + 2 Reduced ferredoxin + 2 CO2 + 2 H+ <=> Coenzyme M 7-mercaptoheptanoylthreonine-phosphate heterodisulfide + 2 Oxidized ferredoxin + 2 Formate (R11944, EC 1.8.98.6). Catalysed by formate dehydrogenase (coenzyme F420) alpha subunit: fdhF (ABSL23_13375).
- Indoleglycerol phosphate <=> Indole. Indoleglycerol phosphate <=> Indole + D-Glyceraldehyde 3-phosphate (R02340, EC 4.2.1.20). Catalysed by tryptophan synthase alpha chain: trpA.
- Shikimate 3-phosphate <=> 5-O-(1-Carboxyvinyl)-3-phosphoshikimate. Phosphoenolpyruvate + Shikimate 3-phosphate <=> Orthophosphate + 5-O-(1-Carboxyvinyl)-3-phosphoshikimate (R03460, EC 2.5.1.19). Catalysed by 3-phosphoshikimate 1-carboxyvinyltransferase: aroA (ABSL23_12575).
- 5-O-(1-Carboxyvinyl)-3-phosphoshikimate <=> Chorismate. 5-O-(1-Carboxyvinyl)-3-phosphoshikimate <=> Chorismate + Orthophosphate (R01714, EC 4.2.3.5). Catalysed by chorismate synthase: aroC (ABSL23_12555).
- 2-Dehydro-3-deoxy-D-gluconate <=> 2-Dehydro-3-deoxy-6-phospho-D-gluconate. ATP + 2-Dehydro-3-deoxy-D-gluconate <=> ADP + 2-Dehydro-3-deoxy-6-phospho-D-gluconate (R01541, EC 2.7.1.45). Catalysed by 2-dehydro-3-deoxygluconokinase: kdgK1 (ABSL23_06665).

This pathway is Metabolic pathways - Halobacterium sp. NMX12-1.
KEGG pathway hanx01100
